Ecoli2011-iJO1366 (ankueken/network_reduction_by_balanced_complexes): genome-scale metabolic model of Escherichia coli str. K-12 substr. MG1655
File Ecoli2011-iJO1366.mat in the GitHub repository ankueken/network_reduction_by_balanced_complexes.

The model has 2581 reactions, 1567 metabolites and 1066 genes. Metabolites by compartment: cytoplasm 851, periplasm 416, extracellular 300.

Subsystems (reactions, genes):
- Transport, Outer Membrane Porin: 536, 7
- Transport, Inner Membrane: 305, 166
- Glycerophospholipid Metabolism: 229, 23
- Cofactor and Prosthetic Group Biosynthesis: 206, 159
- Alternate Carbon Metabolism: 154, 107
- Exchange and demand reactions: 145, 0
- Nucleotide Salvage Pathway: 145, 74
- Cell Envelope Biosynthesis: 140, 49
- Inorganic Ion Transport and Metabolism: 97, 64
- Membrane Lipid Metabolism: 78, 15
- Lipopolysaccharide Biosynthesis / Recycling: 61, 49
- Arginine and Proline Metabolism: 41, 36
- Oxidative Phosphorylation: 40, 63
- Murein Recycling: 39, 29
- Transport, Outer Membrane: 37, 16
- Purine and Pyrimidine Biosynthesis: 34, 22
- Glycolysis/Gluconeogenesis: 29, 32
- Tyrosine, Tryptophan, and Phenylalanine Metabolism: 27, 22
- Threonine and Lysine Metabolism: 25, 19
- Valine, Leucine, and Isoleucine Metabolism: 23, 15
- Citric Acid Cycle: 21, 22
- Pentose Phosphate Pathway: 19, 15
- Pyruvate Metabolism: 15, 22
- Glycine and Serine Metabolism: 15, 13
- Murein Biosynthesis: 15, 10
- Methionine Metabolism: 14, 15
- Unassigned: 13, 16
- Alanine and Aspartate Metabolism: 12, 12
- Histidine Metabolism: 12, 9
- Cysteine Metabolism: 11, 22
- Folate Metabolism: 11, 10
- Methylglyoxal Metabolism: 10, 8
- Anaplerotic Reactions: 8, 10
- Glutamate Metabolism: 6, 10
- Glyoxylate Metabolism: 4, 4
- Reactions with no subsystem: 2, 0
- Nitrogen Metabolism: 2, 2

Biomass reaction E. coli biomass objective function (iJO1366) - WT - with 53.95 GAM estimate: 0.000223 10-Formyltetrahydrofolate [cytoplasm] + 0.000223 2-Demethylmenaquinol 8 [cytoplasm] + 2.5e-05 [2Fe-2S] iron-sulfur cluster [cytoplasm] + 0.000248 [4Fe-4S] iron-sulfur cluster [cytoplasm] + 0.000223 5-Methyltetrahydrofolate [cytoplasm] + 0.000279 Acetyl-CoA [cytoplasm] + 0.000223 Adenosylcobalamin [cytoplasm] + 0.499149 L-Alanine [cytoplasm] + 0.000223 S-Adenosyl-L-methionine [cytoplasm] + 0.28742 L-Arginine [cytoplasm] + 0.234232 L-Asparagine [cytoplasm] + 0.234232 L-Aspartate [cytoplasm] + 54.12 ATP [cytoplasm] + 0.000116 bis-molybdopterin guanine dinucleotide [cytoplasm] + 2e-06 Biotin [cytoplasm] + 0.004952 Calcium [cytoplasm] + 0.000223 chorismate [cytoplasm] + 0.004952 Chloride [cytoplasm] + 0.000168 Coenzyme A [cytoplasm] + 2.4e-05 Co2+ [cytoplasm] + 0.129799 CTP [cytoplasm] + 0.000674 Cu2+ [cytoplasm] + 0.088988 L-Cysteine [cytoplasm] + 0.024805 dATP [cytoplasm] + 0.025612 dCTP [cytoplasm] + 0.025612 dGTP [cytoplasm] + 0.024805 dTTP [cytoplasm] + 0.000223 Enterochelin [cytoplasm] + 0.000223 Flavin adenine dinucleotide oxidized [cytoplasm] + 0.006388 Fe2+ [cytoplasm] + 0.007428 Fe3+ [cytoplasm] + 0.255712 L-Glutamine [cytoplasm] + 0.255712 L-Glutamate [cytoplasm] + 0.595297 Glycine [cytoplasm] + 0.154187 Glycogen [cytoplasm] + 0.000223 Reduced glutathione [cytoplasm] + 0.209121 GTP [cytoplasm] + 48.7529 H2O [cytoplasm] + 0.000223 Heme O [cytoplasm] + 0.092056 L-Histidine [cytoplasm] + 0.282306 L-Isoleucine [cytoplasm] + 0.18569 potassium [cytoplasm] + 0.437778 L-Leucine [cytoplasm] + 3e-06 lipoate (protein bound) [cytoplasm] + 0.333448 L-Lysine [cytoplasm] + 3.1e-05 Malonyl-CoA [cytoplasm] + 0.149336 L-Methionine [cytoplasm] + 0.008253 magnesium [cytoplasm] + 0.000223 5,10-Methylenetetrahydrofolate [cytoplasm] + 0.000658 Mn2+ [cytoplasm] + 7e-06 Molybdate [cytoplasm] + 7e-06 molybdopterin cytosine dinucleotide [cytoplasm] + 7e-06 molybdopterin guanine dinucleotide [cytoplasm] + 0.000223 Menaquinol 8 [cytoplasm] + 0.001787 Nicotinamide adenine dinucleotide [cytoplasm] + 4.5e-05 Nicotinamide adenine dinucleotide - reduced [cytoplasm] + 0.000112 Nicotinamide adenine dinucleotide phosphate [cytoplasm] + 0.000335 Nicotinamide adenine dinucleotide phosphate - reduced [cytoplasm] + 0.012379 Ammonium [cytoplasm] + 0.000307 nickel [cytoplasm] + 0.012366 phosphatidylethanolamine (dihexadecanoyl, n-C16:0) [cytoplasm] + 0.009618 phosphatidylethanolamine (dihexadec-9enoyl, n-C16:1) [cytoplasm] + 0.004957 phosphatidylethanolamine (dioctadec-11-enoyl, n-C18:1) [cytoplasm] + 0.005707 Phosphatidylglycerol (dihexadecanoyl, n-C16:0) [cytoplasm] + 0.004439 Phosphatidylglycerol (dihexadec-9-enoyl, n-C16:1) [cytoplasm] + 0.002288 Phosphatidylglycerol (dioctadec-11-enoyl, n-C18:1) [cytoplasm] + 0.180021 L-Phenylalanine [cytoplasm] + 0.000223 Protoheme [cytoplasm] + 0.214798 L-Proline [cytoplasm] + 0.03327 Putrescine [cytoplasm] + 0.000223 Pyridoxal 5'-phosphate [cytoplasm] + 0.000223 Ubiquinol-8 [cytoplasm] + 0.000223 Riboflavin [cytoplasm] + 0.209684 L-Serine [cytoplasm] + 0.000223 Siroheme [cytoplasm] + 0.004126 Sulfate [cytoplasm] + 0.006744 Spermidine [cytoplasm] + 9.8e-05 Succinyl-CoA [cytoplasm] + 0.000223 5,6,7,8-Tetrahydrofolate [cytoplasm] + 0.000223 Thiamine diphosphate [cytoplasm] + 0.246506 L-Threonine [cytoplasm] + 0.055234 L-Tryptophan [cytoplasm] + 0.133993 L-Tyrosine [cytoplasm] + 5.5e-05 Undecaprenyl diphosphate [cytoplasm] + 0.140101 UTP [cytoplasm] + 0.411184 L-Valine [cytoplasm] + 0.000324 Zinc [cytoplasm] + 0.008151 core oligosaccharide lipid A [extracellular] + 0.002944 cardiolipin (tetrahexadecanoyl, n-C16:0) [periplasm] + 0.00229 cardiolipin (tetrahexadec-9-enoyl, n-C16:1) [periplasm] + 0.00118 cardiolipin (tetraoctadec-11-enoyl, n-C18:1) [periplasm] + 0.001345 two linked disacharide tripeptide murein units (uncrosslinked, middle of chain) [periplasm] + 0.000605 two disacharide linked murein units, tripeptide crosslinked tetrapeptide (A2pm->D-ala) (middle of chain) [periplasm] + 0.005381 two linked disacharide tetrapeptide murein units (uncrosslinked, middle of chain) [periplasm] + 0.005448 two disacharide linked murein units, tetrapeptide corsslinked tetrapeptide (A2pm->D-ala) (middle of chain) [periplasm] + 0.000673 three disacharide linked murein units (tetrapeptide crosslinked tetrapeptide (A2pm->D-ala) & tetrapeptide corsslinked tetrapeptide (A2pm->D-ala)) (middle of chain) [periplasm] + 0.031798 phosphatidylethanolamine (dihexadecanoyl, n-C16:0) [periplasm] + 0.024732 phosphatidylethanolamine (dihexadec-9enoyl, n-C16:1) [periplasm] + 0.012747 phosphatidylethanolamine (dioctadec-11-enoyl, n-C18:1) [periplasm] + 0.004892 Phosphatidylglycerol (dihexadecanoyl, n-C16:0) [periplasm] + 0.003805 Phosphatidylglycerol (dihexadec-9-enoyl, n-C16:1) [periplasm] + 0.001961 Phosphatidylglycerol (dioctadec-11-enoyl, n-C18:1) [periplasm] => 53.95 ADP [cytoplasm] + 53.95 H+ [cytoplasm] + 53.9459 Phosphate [cytoplasm] + 0.749831 Diphosphate [cytoplasm]

Biomass reaction E. coli biomass objective function (iJO1366) - core - with 53.95 GAM estimate: 0.000223 10-Formyltetrahydrofolate [cytoplasm] + 2.6e-05 [2Fe-2S] iron-sulfur cluster [cytoplasm] + 0.000223 2-Octaprenyl-6-hydroxyphenol [cytoplasm] + 0.00026 [4Fe-4S] iron-sulfur cluster [cytoplasm] + 0.513689 L-Alanine [cytoplasm] + 0.000223 S-Adenosyl-L-methionine [cytoplasm] + 0.295792 L-Arginine [cytoplasm] + 0.241055 L-Asparagine [cytoplasm] + 0.241055 L-Aspartate [cytoplasm] + 54.1248 ATP [cytoplasm] + 0.000122 bis-molybdopterin guanine dinucleotide [cytoplasm] + 2e-06 Biotin [cytoplasm] + 0.005205 Calcium [cytoplasm] + 0.005205 Chloride [cytoplasm] + 0.000576 Coenzyme A [cytoplasm] + 2.5e-05 Co2+ [cytoplasm] + 0.133508 CTP [cytoplasm] + 0.000709 Cu2+ [cytoplasm] + 0.09158 L-Cysteine [cytoplasm] + 0.026166 dATP [cytoplasm] + 0.027017 dCTP [cytoplasm] + 0.027017 dGTP [cytoplasm] + 0.026166 dTTP [cytoplasm] + 0.000223 Flavin adenine dinucleotide oxidized [cytoplasm] + 0.006715 Fe2+ [cytoplasm] + 0.007808 Fe3+ [cytoplasm] + 0.26316 L-Glutamine [cytoplasm] + 0.26316 L-Glutamate [cytoplasm] + 0.612638 Glycine [cytoplasm] + 0.215096 GTP [cytoplasm] + 48.6015 H2O [cytoplasm] + 0.094738 L-Histidine [cytoplasm] + 0.290529 L-Isoleucine [cytoplasm] + 0.195193 potassium [cytoplasm] + 0.450531 L-Leucine [cytoplasm] + 0.343161 L-Lysine [cytoplasm] + 0.153686 L-Methionine [cytoplasm] + 0.008675 magnesium [cytoplasm] + 0.000223 5,10-Methylenetetrahydrofolate [cytoplasm] + 0.000691 Mn2+ [cytoplasm] + 7e-06 Molybdate [cytoplasm] + 0.001831 Nicotinamide adenine dinucleotide [cytoplasm] + 0.000447 Nicotinamide adenine dinucleotide phosphate [cytoplasm] + 0.013013 Ammonium [cytoplasm] + 0.000323 nickel [cytoplasm] + 0.017868 phosphatidylethanolamine (dihexadecanoyl, n-C16:0) [cytoplasm] + 0.054154 phosphatidylethanolamine (dihexadec-9enoyl, n-C16:1) [cytoplasm] + 0.185265 L-Phenylalanine [cytoplasm] + 0.000223 Protoheme [cytoplasm] + 0.221055 L-Proline [cytoplasm] + 0.000223 Pyridoxal 5'-phosphate [cytoplasm] + 0.000223 Riboflavin [cytoplasm] + 0.215792 L-Serine [cytoplasm] + 0.000223 Siroheme [cytoplasm] + 0.004338 Sulfate [cytoplasm] + 0.000223 5,6,7,8-Tetrahydrofolate [cytoplasm] + 0.000223 Thiamine diphosphate [cytoplasm] + 0.253687 L-Threonine [cytoplasm] + 0.056843 L-Tryptophan [cytoplasm] + 0.137896 L-Tyrosine [cytoplasm] + 5.5e-05 Undecaprenyl diphosphate [cytoplasm] + 0.144104 UTP [cytoplasm] + 0.423162 L-Valine [cytoplasm] + 0.000341 Zinc [cytoplasm] + 0.019456 KDO(2)-lipid IV(A) [extracellular] + 0.013894 two disacharide linked murein units, pentapeptide crosslinked tetrapeptide (A2pm->D-ala) (middle of chain) [periplasm] + 0.045946 phosphatidylethanolamine (dihexadecanoyl, n-C16:0) [periplasm] + 0.02106 phosphatidylethanolamine (dihexadec-9enoyl, n-C16:1) [periplasm] => 53.95 ADP [cytoplasm] + 53.95 H+ [cytoplasm] + 53.9457 Phosphate [cytoplasm] + 0.773903 Diphosphate [cytoplasm]